Alanine and aspartate metabolism in Bacillus cereus VD131
Subsystem of AGORA2 Bacillus cereus VD131, a genome-scale metabolic model of Bacillus cereus VD131, version 2.01. It holds 17 reactions and 42 genes.

1. Alanine glyoxylate aminotransferase (irreversible) (AGTi), EC 2.6.1.44
   L-alanine + glyoxylate -> Glycine + Pyruvate  (cytosol)
   Genes: WP_016108400.1 and unknown gene

2. ala-L[c]:3-oxopropanoate aminotransferase (L_ALAOPAT), EC 2.6.1.18
   2-methyl-3-oxopropanoate + L-alanine <-> (S)-3-aminoisobutyric acid + Pyruvate  (cytosol)
   Genes: WP_016108308.1 or WP_002060282.1

3. L-alanine dehydrogenase (ALAD_L), EC 1.4.1.1
   L-alanine + Water + Nicotinamide adenine dinucleotide -> proton + Nicotinamide adenine dinucleotide - reduced + Ammonium + Pyruvate  (cytosol)
   Genes: 1053232.3.502.peg or 1053232.3.4890.peg or 1053232.3.5355.peg

4. Alanine Racemase (ALAR), EC 5.1.1.1
   L-alanine <-> D-alanine  (cytosol)
   Genes: 1053232.3.203.peg or 1053232.3.2221.peg

5. D-alanine--D-alanine ligase (EC 6.3.2.4) (ALAALA)
   2 D-alanine + ATP -> ADP + D-Alanyl-D-alanine + proton + hydrogenphosphate  (cytosol)

6. D-Amino acid dehydrogenase (DAAD), EC 1.4.99.1
   D-alanine + Flavin adenine dinucleotide oxidized + Water -> Flavin adenine dinucleotide reduced + Ammonium + Pyruvate  (cytosol)
   Genes: WP_016108549.1 or IIS_RS19135

7. D-Aspartate:2-oxoglutarate aminotransferase (DASPAT)
   4-hydroxy-2-oxoglutarate(2-) + D-aspartate <-> erythro-4-hydroxy-L-glutamate(1-) + Oxaloacetate  (cytosol)
   Genes: WP_016108308.1 or WP_002060282.1

8. Aspartate Transaminase (ASPTA), EC 2.6.1.1
   2-Oxoglutarate + L-aspartate <-> L-glutamate + Oxaloacetate  (cytosol)
   Genes: 1053232.3.1743.peg or 1053232.3.2144.peg or 1053232.3.2741.peg or 1053232.3.2773.peg or 1053232.3.2833.peg or 1053232.3.2901.peg or 1053232.3.3227.peg or 1053232.3.3931.peg or 1053232.3.5630.peg or 1053232.3.5635.peg

9. D-Aspartate Oxidase (DASPO1)
   D-aspartate + Water + O2 -> Hydrogen peroxide + Ammonium + Oxaloacetate  (cytosol)
   Genes: WP_001215237.1

10. N-Acetyl-L-Aspartate Amidohydrolase (NACASPAH), EC 3.5.1.15
   N-acetyl-L-aspartate(2-) + Water -> Acetate + L-aspartate  (cytosol)
   Genes: IIS_RS16875

11. Argininosuccinate Synthase (ARGSS), EC 6.3.4.5
   L-aspartate + ATP + L-citrulline -> AMP + N(omega)-(L-Arginino)succinate + proton + Diphosphate  (cytosol)
   Genes: 1053232.3.4897_23.peg

12. Argininosuccinate Lyase (ARGSL), EC 4.3.2.1
   N(omega)-(L-Arginino)succinate <-> L-arginine + Fumarate  (cytosol)
   Genes: 1053232.3.248_25.peg or 1053232.3.3692_26.peg or 1053232.3.4896_26.peg

13. Asparagine Synthase (Glutamine-Hydrolysing) (ASNS1), EC 6.3.5.4
   L-aspartate + ATP + L-glutamine + Water -> AMP + L-asparagine + L-glutamate + proton + Diphosphate  (cytosol)
   Genes: 1053232.3.1338_11.peg or 1053232.3.1895_11.peg or 1053232.3.2390_11.peg or 1053232.3.3840_11.peg

14. L-Asparagine Amidohydrolase / Cyanoamino Acid Metabolism / Nitrogen Metabolism Ec:3.5.1.1 Ec:3.5.1.38 (r0127)
   L-asparagine + Water -> L-aspartate + Ammonium  (cytosol)
   Genes: 1053232.3.1694_15.peg or 1053232.3.2650_15.peg

15. asparagine synthetase (ASNS2), EC 6.3.1.1
   L-aspartate + ATP + Ammonium -> AMP + L-asparagine + proton + Diphosphate  (cytosol)
   Genes: 1053232.3.1947.peg

16. L Aspartate ammonia ligase ADP forming, irreversible (ASPNH4Li)
   L-aspartate + ATP + Ammonium -> ADP + L-asparagine + proton + hydrogenphosphate  (cytosol)
   Genes: WP_016108099.1 or WP_000287859.1

17. L-aspartase (ASPT), EC 4.3.1.1
   L-aspartate -> Fumarate + Ammonium  (cytosol)
   Genes: WP_016107512.1 or IIS_RS18110 or IIS_RS14610 or IIS_RS14615 or IIS_RS07855 or WP_016108140.1 or WP_016108429.1

Genes: WP_016108400.1, 1053232.3.502.peg, 1053232.3.4890.peg, 1053232.3.5355.peg, 1053232.3.203.peg, 1053232.3.2221.peg, 1053232.3.248_25.peg, 1053232.3.3692_26.peg, 1053232.3.4896_26.peg, 1053232.3.4897_23.peg, 1053232.3.1338_11.peg, 1053232.3.1895_11.peg, 1053232.3.2390_11.peg, 1053232.3.3840_11.peg, 1053232.3.1947.peg, WP_016108099.1, WP_000287859.1, WP_016107512.1, IIS_RS18110, IIS_RS14610, IIS_RS14615, IIS_RS07855, WP_016108140.1, WP_016108429.1, 1053232.3.1743.peg, 1053232.3.2144.peg, 1053232.3.2741.peg, 1053232.3.2773.peg, 1053232.3.2833.peg, 1053232.3.2901.peg, 1053232.3.3227.peg, 1053232.3.3931.peg, 1053232.3.5630.peg, 1053232.3.5635.peg, WP_016108549.1, IIS_RS19135, WP_016108308.1, WP_002060282.1, WP_001215237.1, IIS_RS16875, 1053232.3.1694_15.peg, 1053232.3.2650_15.peg